GCF_964250425.1 (pascalaldo/bigg_models_data): Glycerolipid metabolism
Organism: an organism or community that the file does not name
3 reactions and 3 genes.
The model file names no subsystems; reactions are grouped by the subsystem or pathway that their identifiers have in BiGG, VMH, KEGG or MetaCyc, so a group may be only a fragment of its pathway.

1. Alcohol dehydrogenase  glycerol  NADP, EC 1.1.1.2, 1.1.1.21, 1.1.1.372, 1.1.1.72
   D-Glyceraldehyde + H+ + NADPH <-> Glycerol + NADP+  (cytosol)
   Genes: CLOINNGCF_964250425_18565
   Rhea 23592, 23593; KEGG R01041; MetaNetX MNXR95711

2. Dihydroxyacetone kinase, EC 2.7.1.29
   ATP + Dihydroxyacetone -> ADP + Dihydroxyacetone phosphate + H+  (cytosol)
   Genes: CLOINNGCF_964250425_13780
   Rhea 15773, 15774; KEGG R01011; MetaNetX MNXR97361

3. D-Glyceraldehyde dehydrogenase, EC 1.2.1.3
   D-Glyceraldehyde + H2O + NAD+ -> (R)-Glycerate + 2 H+ + NADH  (cytosol)
   Genes: CLOINNGCF_964250425_14630
   Rhea 30783, 30784; KEGG R01752; MetaNetX MNXR100310

Genes: CLOINNGCF_964250425_18565, CLOINNGCF_964250425_13780, CLOINNGCF_964250425_14630